Microbial metabolism in diverse environments - Pseudomonas frederiksbergensis (part 1 of 3)
KEGG pathway pfk01120
Organism: Pseudomonas frederiksbergensis (Prokaryotes > Bacteria > other Gammaproteobacteria > Pseudomonas)
Derived from the reference map by orthology, which does not show that the pathway is active here.
Class: Pathway map

## Catechol meta-cleavage, catechol => acetyl-CoA / 4-methylcatechol => propanoyl-CoA (module M00569, complete in this genome)
1. Catechol <=> 2-Hydroxymuconate semialdehyde. Catechol + Oxygen <=> 2-Hydroxymuconate semialdehyde (R00816, EC 1.13.11.2). Catalysed by catechol 2,3-dioxygenase: PFAS1_28790.
2. 2-Hydroxymuconate semialdehyde <=> 2-Hydroxymuconate. 2-Hydroxymuconate semialdehyde + NAD+ + H2O <=> 2-Hydroxymuconate + NADH + H+ (R02762, EC 1.2.1.85). Catalysed by aminomuconate-semialdehyde/2-hydroxymuconate-6-semialdehyde dehydrogenase: PFAS1_28785.
3. 2-Hydroxymuconate <=> gamma-Oxalocrotonate (R03966, EC 5.3.2.6). Catalysed by 4-oxalocrotonate tautomerase: PFAS1_09710, PFAS1_28755.
4. gamma-Oxalocrotonate <=> 2-Hydroxy-2,4-pentadienoate. gamma-Oxalocrotonate <=> 2-Hydroxy-2,4-pentadienoate + CO2 (R02602, EC 4.1.1.77). Catalysed by 2-oxo-3-hexenedioate decarboxylase: PFAS1_28760.
* Alternative to steps 2-4: 2-Hydroxymuconate semialdehyde <=> 2-Hydroxy-2,4-pentadienoate. 2-Hydroxy-2,4-pentadienoate + Formate <=> 2-Hydroxymuconate semialdehyde + H2O (R02604, EC 3.7.1.9). Catalysed by 2-hydroxymuconate-semialdehyde hydrolase: PFAS1_28780.
5. 2-Hydroxy-2,4-pentadienoate <=> 4-Hydroxy-2-oxopentanoate. 2-Hydroxy-2,4-pentadienoate + H2O <=> 4-Hydroxy-2-oxopentanoate (R02601, EC 4.2.1.80). Catalysed by 2-oxopent-4-enoate/cis-2-oxohex-4-enoate hydratase: PFAS1_28775.
6. 4-Hydroxy-2-oxopentanoate <=> Pyruvate + Acetaldehyde. Acetaldehyde + Pyruvate <=> 4-Hydroxy-2-oxopentanoate (R00750, EC 4.1.3.39). Catalysed by 4-hydroxy-2-oxovalerate/4-hydroxy-2-oxohexanoate aldolase: PFAS1_28765.
7. Acetaldehyde <=> Acetyl-CoA. Acetaldehyde + CoA + NAD+ <=> Acetyl-CoA + NADH + H+ (R00228, EC 1.2.1.10). Catalysed by acetaldehyde/propanal dehydrogenase: PFAS1_28770.
8. New starting compound: 4-Methylcatechol <=> 2-Hydroxy-5-methyl-cis,cis-muconic semialdehyde. 4-Methylcatechol + Oxygen <=> 2-Hydroxy-5-methyl-cis,cis-muconic semialdehyde (R05295, EC 1.13.11.2). Catalysed by catechol 2,3-dioxygenase: PFAS1_28790.
9. 2-Hydroxy-5-methyl-cis,cis-muconic semialdehyde <=> 2-Hydroxy-5-methyl-cis,cis-muconate. 2-Hydroxy-5-methyl-cis,cis-muconic semialdehyde + NAD+ + H2O <=> 2-Hydroxy-5-methyl-cis,cis-muconate + NADH + H+ (R05353, EC 1.2.1.85). Catalysed by aminomuconate-semialdehyde/2-hydroxymuconate-6-semialdehyde dehydrogenase: PFAS1_28785.
10. 2-Hydroxy-5-methyl-cis,cis-muconate <=> 2-Oxo-5-methyl-cis-muconate (R05389, EC 5.3.2.6). Catalysed by 4-oxalocrotonate tautomerase: PFAS1_09710, PFAS1_28755.
11. 2-Oxo-5-methyl-cis-muconate <=> 2-Hydroxy-cis-hex-2,4-dienoate. 2-Oxo-5-methyl-cis-muconate <=> 2-Hydroxy-cis-hex-2,4-dienoate + CO2 (R05374, EC 4.1.1.77). Catalysed by 2-oxo-3-hexenedioate decarboxylase: PFAS1_28760.
* Alternative to steps 9-11: 2-Hydroxy-5-methyl-cis,cis-muconic semialdehyde <=> 2-Hydroxy-cis-hex-2,4-dienoate. 2-Hydroxy-5-methyl-cis,cis-muconic semialdehyde + H2O <=> Formate + 2-Hydroxy-cis-hex-2,4-dienoate (R05865, EC 3.7.1.9). Catalysed by 2-hydroxymuconate-semialdehyde hydrolase: PFAS1_28780.
12. 2-Hydroxy-cis-hex-2,4-dienoate <=> 4-Hydroxy-2-oxohexanoic acid. 2-Hydroxy-cis-hex-2,4-dienoate + H2O <=> 4-Hydroxy-2-oxohexanoic acid (R05864, EC 4.2.1.132). Catalysed by 2-oxopent-4-enoate/cis-2-oxohex-4-enoate hydratase: PFAS1_28775.
13. 4-Hydroxy-2-oxohexanoic acid <=> Pyruvate + Propanal. Propanal + Pyruvate <=> 4-Hydroxy-2-oxohexanoic acid (R05298, EC 4.1.3.43). Catalysed by 4-hydroxy-2-oxovalerate/4-hydroxy-2-oxohexanoate aldolase: PFAS1_28765.
14. Propanal <=> Propanoyl-CoA. Propanal + NAD+ + CoA <=> Propanoyl-CoA + NADH + H+ (R09097, EC 1.2.1.87). Catalysed by acetaldehyde/propanal dehydrogenase: PFAS1_28770.

## Pentose phosphate pathway (Pentose phosphate cycle) (module M00004, complete in this genome)
1. beta-D-Glucose 6-phosphate <=> D-Glucono-1,5-lactone 6-phosphate. beta-D-Glucose 6-phosphate + NADP+ <=> D-Glucono-1,5-lactone 6-phosphate + NADPH + H+ (R02736, EC 1.1.1.363, 1.1.1.49). Catalysed by glucose-6-phosphate 1-dehydrogenase: PFAS1_04760, PFAS1_26765. Alternatively: beta-D-Glucose 6-phosphate + NAD+ <=> D-Glucono-1,5-lactone 6-phosphate + NADH + H+ (R10907, EC 1.1.1.363). Catalysed by glucose-6-phosphate 1-dehydrogenase: PFAS1_04760, PFAS1_26765.
2. D-Glucono-1,5-lactone 6-phosphate <=> 6-Phospho-D-gluconate. D-Glucono-1,5-lactone 6-phosphate + H2O <=> 6-Phospho-D-gluconate (R02035, EC 3.1.1.31). Catalysed by 6-phosphogluconolactonase: PFAS1_04755; 6-phosphogluconolactonase: PFAS1_25460.
3. 6-Phospho-D-gluconate <=> D-Ribulose 5-phosphate. 6-Phospho-D-gluconate + NADP+ <=> D-Ribulose 5-phosphate + CO2 + NADPH + H+ (R01528, EC 1.1.1.44). Catalysed by 6-phosphogluconate dehydrogenase: PFAS1_26770. Alternatively: 6-Phospho-D-gluconate + NAD+ <=> D-Ribulose 5-phosphate + CO2 + NADH + H+ (R10221, EC 1.1.1.343). Catalysed by 6-phosphogluconate dehydrogenase: PFAS1_26770.
4. D-Ribulose 5-phosphate <=> D-Xylulose 5-phosphate (R01529, EC 5.1.3.1). Catalysed by ribulose-phosphate 3-epimerase: PFAS1_14050.
5. From the product of step 3: D-Ribulose 5-phosphate <=> D-Ribose 5-phosphate. D-Ribose 5-phosphate <=> D-Ribulose 5-phosphate (R01056, EC 5.3.1.6). Catalysed by ribose 5-phosphate isomerase A: PFAS1_12740.
6. D-Ribose 5-phosphate + D-Xylulose 5-phosphate <=> Sedoheptulose 7-phosphate + D-Glyceraldehyde 3-phosphate. Sedoheptulose 7-phosphate + D-Glyceraldehyde 3-phosphate <=> D-Ribose 5-phosphate + D-Xylulose 5-phosphate (R01641, EC 2.2.1.1). Catalysed by transketolase: PFAS1_13355.
7. Sedoheptulose 7-phosphate + D-Glyceraldehyde 3-phosphate <=> D-Erythrose 4-phosphate + D-Fructose 6-phosphate (R08575, EC 2.2.1.2). Catalysed by transaldolase: PFAS1_21105.
8. D-Erythrose 4-phosphate + D-Xylulose 5-phosphate <=> D-Fructose 6-phosphate + D-Glyceraldehyde 3-phosphate. D-Fructose 6-phosphate + D-Glyceraldehyde 3-phosphate <=> D-Erythrose 4-phosphate + D-Xylulose 5-phosphate (R01067, EC 2.2.1.1). Catalysed by transketolase: PFAS1_13355.
9. D-Fructose 6-phosphate <=> alpha-D-Glucose 6-phosphate. alpha-D-Glucose 6-phosphate <=> D-Fructose 6-phosphate (R13199, EC 5.3.1.9). Catalysed by glucose-6-phosphate isomerase: PFAS1_15725.
10. alpha-D-Glucose 6-phosphate <=> beta-D-Glucose 6-phosphate (R02739, EC 5.1.3.15, 5.3.1.9). Catalysed by glucose-6-phosphate 1-epimerase: PFAS1_11540; glucose-6-phosphate isomerase: PFAS1_15725.

## Lysine degradation, bacteria, L-lysine => glutarate => succinate/acetyl-CoA (module M00957, complete in this genome)
1. L-Lysine <=> 5-Aminopentanamide. L-Lysine + Oxygen <=> 5-Aminopentanamide + CO2 + H2O (R00449, EC 1.13.12.2). Catalysed by lysine 2-monooxygenase: PFAS1_13880.
2. 5-Aminopentanamide <=> 5-Aminopentanoate. 5-Aminopentanamide + H2O <=> 5-Aminopentanoate + Ammonia (R02273, EC 3.5.1.30). Catalysed by 5-aminopentanamidase: PFAS1_13875.
3. 5-Aminopentanoate <=> 5-Oxopentanoate. 5-Aminopentanoate + 2-Oxoglutarate <=> 5-Oxopentanoate + L-Glutamate (R02274, EC 2.6.1.48). Catalysed by 5-aminovalerate/4-aminobutyrate aminotransferase: PFAS1_10155.
4. 5-Oxopentanoate <=> Glutarate. 5-Oxopentanoate + NAD+ + H2O <=> Glutarate + NADH + H+ (R02401, EC 1.2.1.20). Catalysed by succinate-semialdehyde dehydrogenase / glutarate-semialdehyde dehydrogenase: PFAS1_10160, gabD (PFAS1_24470).
5. Glutarate + 2-Oxoglutarate <=> (S)-2-Hydroxyglutarate + Succinate. Reaction R12216. No gene is listed for this step.
6. (S)-2-Hydroxyglutarate <=> 2-Oxoglutarate. Reaction R12217. No gene is listed for this step.
7. From the product of step 4: Glutarate <=> Glutaryl-CoA. Glutarate + Succinyl-CoA <=> Glutaryl-CoA + Succinate (R13035, EC 2.8.3.-). Catalysed by glutaryl-CoA transferase: PFAS1_10415.
8. Glutaryl-CoA <=> Crotonoyl-CoA. Glutaryl-CoA + Electron-transferring flavoprotein <=> Crotonoyl-CoA + Reduced electron-transferring flavoprotein + CO2 (R02488, EC 1.3.8.6). Catalysed by glutaryl-CoA dehydrogenase: PFAS1_10420.
9. Crotonoyl-CoA <=> (S)-3-Hydroxybutanoyl-CoA. (S)-3-Hydroxybutanoyl-CoA <=> Crotonoyl-CoA + H2O (R03026, EC 4.2.1.17). Catalysed by enoyl-CoA hydratase: PFAS1_25805; 3-hydroxyacyl-CoA dehydrogenase / enoyl-CoA hydratase / 3-hydroxybutyryl-CoA epimerase: PFAS1_20255; 3-hydroxyacyl-CoA dehydrogenase / enoyl-CoA hydratase / 3-hydroxybutyryl-CoA epimerase / enoyl-CoA isomerase: PFAS1_20940.
10. (S)-3-Hydroxybutanoyl-CoA <=> Acetoacetyl-CoA. (S)-3-Hydroxybutanoyl-CoA + NAD+ <=> Acetoacetyl-CoA + NADH + H+ (R01975, EC 1.1.1.35). Catalysed by 3-hydroxyacyl-CoA dehydrogenase / enoyl-CoA hydratase / 3-hydroxybutyryl-CoA epimerase: PFAS1_20255; 3-hydroxyacyl-CoA dehydrogenase / enoyl-CoA hydratase / 3-hydroxybutyryl-CoA epimerase / enoyl-CoA isomerase: PFAS1_20940.
11. Acetoacetyl-CoA <=> Acetyl-CoA. 2 Acetyl-CoA <=> CoA + Acetoacetyl-CoA (R00238, EC 2.3.1.16, 2.3.1.9). Catalysed by acetyl-CoA C-acetyltransferase: PFAS1_00065, PFAS1_07855, PFAS1_20250, PFAS1_22485, PFAS1_25795, PFAS1_26250; acetyl-CoA acyltransferase: PFAS1_03295, fadA (PFAS1_20945).

## Benzoate degradation, benzoate => catechol / methylbenzoate => methylcatechol (module M00551, complete in this genome)
1. Benzoate <=> (1R,6S)-1,6-Dihydroxycyclohexa-2,4-diene-1-carboxylate. Benzoate + NADH + H+ + Oxygen <=> (1R,6S)-1,6-Dihydroxycyclohexa-2,4-diene-1-carboxylate + NAD+ (R05621, EC 1.14.12.10). Catalysed by benzoate/toluate 1,2-dioxygenase subunit alpha: PFAS1_22845; benzoate/toluate 1,2-dioxygenase subunit beta: PFAS1_22850; benzoate/toluate 1,2-dioxygenase reductase component: PFAS1_22855.
2. (1R,6S)-1,6-Dihydroxycyclohexa-2,4-diene-1-carboxylate <=> Catechol. (1R,6S)-1,6-Dihydroxycyclohexa-2,4-diene-1-carboxylate + NAD+ <=> Catechol + NADH + CO2 + H+ (R00813, EC 1.3.1.25). Catalysed by dihydroxycyclohexadiene carboxylate dehydrogenase: benD (PFAS1_22860).
3. New starting compound: Toluate <=> cis-1,2-Dihydroxy-4-methylcyclohexa-3,5-diene-1-carboxylate. Toluate + Oxygen + NADH + H+ <=> cis-1,2-Dihydroxy-4-methylcyclohexa-3,5-diene-1-carboxylate + NAD+ (R05290, EC 1.14.12.-). Catalysed by benzoate/toluate 1,2-dioxygenase subunit alpha: PFAS1_22845; benzoate/toluate 1,2-dioxygenase subunit beta: PFAS1_22850; benzoate/toluate 1,2-dioxygenase reductase component: PFAS1_22855.
4. cis-1,2-Dihydroxy-4-methylcyclohexa-3,5-diene-1-carboxylate <=> 4-Methylcatechol. cis-1,2-Dihydroxy-4-methylcyclohexa-3,5-diene-1-carboxylate + NAD+ <=> 4-Methylcatechol + CO2 + NADH + H+ (R05292, EC 1.3.1.67). Catalysed by dihydroxycyclohexadiene carboxylate dehydrogenase: benD.
5. New starting compound: o-Toluate <=> 1,2-Dihydroxy-6-methylcyclohexa-3,5-dienecarboxylate. o-Toluate + Oxygen + NADH + H+ <=> 1,2-Dihydroxy-6-methylcyclohexa-3,5-dienecarboxylate + NAD+ (R05428, EC 1.14.12.-). Catalysed by benzoate/toluate 1,2-dioxygenase subunit alpha: PFAS1_22845; benzoate/toluate 1,2-dioxygenase subunit beta: PFAS1_22850; benzoate/toluate 1,2-dioxygenase reductase component: PFAS1_22855.
6. 1,2-Dihydroxy-6-methylcyclohexa-3,5-dienecarboxylate <=> 2,3-Dihydroxytoluene. 1,2-Dihydroxy-6-methylcyclohexa-3,5-dienecarboxylate + NAD+ <=> 2,3-Dihydroxytoluene + NADH + CO2 + H+ (R05314, EC 1.3.1.68). Catalysed by dihydroxycyclohexadiene carboxylate dehydrogenase: benD.
7. New starting compound: m-Methylbenzoate <=> 1,6-Dihydroxy-5-methylcyclohexa-2,4-dienecarboxylate. m-Methylbenzoate + NADH + Oxygen + H+ <=> 1,6-Dihydroxy-5-methylcyclohexa-2,4-dienecarboxylate + NAD+ (R05665, EC 1.14.12.-). Catalysed by benzoate/toluate 1,2-dioxygenase subunit alpha: PFAS1_22845; benzoate/toluate 1,2-dioxygenase subunit beta: PFAS1_22850; benzoate/toluate 1,2-dioxygenase reductase component: PFAS1_22855.
8. 1,6-Dihydroxy-5-methylcyclohexa-2,4-dienecarboxylate <=> 2,3-Dihydroxytoluene. 1,6-Dihydroxy-5-methylcyclohexa-2,4-dienecarboxylate + NAD+ <=> 2,3-Dihydroxytoluene + CO2 + NADH + H+ (R05309, EC 1.3.1.-). Catalysed by dihydroxycyclohexadiene carboxylate dehydrogenase: benD.

## Methylcitrate cycle (module M00982, complete in this genome)
1. Oxaloacetate + Propanoyl-CoA <=> 2-Methylcitrate. 2-Methylcitrate + CoA <=> Propanoyl-CoA + Oxaloacetate + H2O (R00931, EC 2.3.3.5). Catalysed by 2-methylcitrate synthase: PFAS1_20530.
2. 2-Methylcitrate <=> 2-Methyl-trans-aconitate. 2-Methylcitrate <=> 2-Methyl-trans-aconitate + H2O (R11263, EC 4.2.1.117). Catalysed by 2-methylcitrate dehydratase (2-methyl-trans-aconitate forming): PFAS1_20535.
3. 2-Methyl-trans-aconitate <=> (Z)-But-2-ene-1,2,3-tricarboxylate (R11264, EC 5.3.3.-). Catalysed by 2-methylaconitate isomerase: PFAS1_20540.
* Alternative to steps 2-3: 2-Methylcitrate <=> (Z)-But-2-ene-1,2,3-tricarboxylate. 2-Methylcitrate <=> (Z)-But-2-ene-1,2,3-tricarboxylate + H2O (R04424, EC 4.2.1.79). Catalysed by 2-methylcitrate dehydratase: PFAS1_20545.
4. (Z)-But-2-ene-1,2,3-tricarboxylate <=> (2S,3R)-3-Hydroxybutane-1,2,3-tricarboxylate. (2S,3R)-3-Hydroxybutane-1,2,3-tricarboxylate <=> (Z)-But-2-ene-1,2,3-tricarboxylate + H2O (R04425, EC 4.2.1.99). Catalysed by aconitate hydratase 2 / 2-methylisocitrate dehydratase: PFAS1_27205; aconitate hydratase A / 2-methylisocitrate dehydratase: PFAS1_20880.
5. (2S,3R)-3-Hydroxybutane-1,2,3-tricarboxylate <=> Succinate. (2S,3R)-3-Hydroxybutane-1,2,3-tricarboxylate <=> Pyruvate + Succinate (R00409, EC 4.1.3.30). Catalysed by isocitrate/methylisocitrate lyase: PFAS1_01210; methylisocitrate lyase: PFAS1_20525.
6. Succinate <=> Fumarate. Quinone + Succinate <=> Hydroquinone + Fumarate (R02164, EC 1.3.5.1). Catalysed by succinate dehydrogenase flavoprotein subunit: PFAS1_19570; succinate dehydrogenase iron-sulfur subunit: PFAS1_19575; succinate dehydrogenase cytochrome b subunit: PFAS1_19560; succinate dehydrogenase membrane anchor subunit: PFAS1_19565.
7. Fumarate <=> (S)-Malate. (S)-Malate <=> Fumarate + H2O (R01082, EC 4.2.1.2). Catalysed by fumarate hydratase, class I: PFAS1_05210; fumarate hydratase, class II: PFAS1_03280, aspA (PFAS1_06920).
8. (S)-Malate <=> Oxaloacetate. (S)-Malate + Quinone <=> Oxaloacetate + Hydroquinone (R00361, EC 1.1.5.4). Catalysed by malate dehydrogenase (quinone): PFAS1_16350, PFAS1_27615.

## Denitrification, nitrate => nitrogen (module M00529, complete in this genome)
1. Nitrate <=> Nitrite. Nitrite + Acceptor + H2O <=> Nitrate + Reduced acceptor (R00798, EC 1.7.99.-). Catalysed by nitrate reductase / nitrite oxidoreductase, alpha subunit: PFAS1_25030; nitrate reductase / nitrite oxidoreductase, beta subunit: PFAS1_25035; assimilatory nitrate reductase catalytic subunit: PFAS1_20610; nitrate reductase gamma subunit: PFAS1_25045; nitrate reductase (cytochrome): PFAS1_00915; nitrate reductase (cytochrome), electron transfer subunit: PFAS1_00920.
* Alternative to step 1: Nitrate => Nitrite. 2 Ferrocytochrome + Nitrate <=> 2 Ferricytochrome + Nitrite + H2O (R03071, EC 1.9.6.1). Catalysed by nitrate reductase (cytochrome): PFAS1_00915.
2. Nitrite <=> Nitric oxide. Nitric oxide + H2O + Ferricytochrome c <=> Nitrite + Ferrocytochrome c + H+ (R00783, EC 1.7.2.1). Catalysed by nitrite reductase (NO-forming) / hydroxylamine reductase: PFAS1_27715. Alternatively: Nitric oxide + H2O + Oxidized azurin <=> Nitrite + Reduced azurin + H+ (R00785, EC 1.7.2.1). Catalysed by nitrite reductase (NO-forming) / hydroxylamine reductase: PFAS1_27715.
3. Nitric oxide <=> Nitrous oxide. 2 Nitric oxide + 2 Ferrocytochrome c + 2 H+ <=> Nitrous oxide + 2 Ferricytochrome c + H2O (R00294, EC 1.7.2.5). Catalysed by nitric oxide reductase subunit C: PFAS1_27695; nitric oxide reductase subunit B: PFAS1_27690.
4. Nitrous oxide <=> Nitrogen. Nitrogen + 2 Ferricytochrome c + H2O <=> Nitrous oxide + 2 Ferrocytochrome c + 2 H+ (R02804, EC 1.7.2.4). Catalysed by nitrous-oxide reductase: PFAS1_27435.

## Entner-Doudoroff pathway, glucose-6P => glyceraldehyde-3P + pyruvate (module M00008, complete in this genome)
1. beta-D-Glucose 6-phosphate <=> D-Glucono-1,5-lactone 6-phosphate. Reaction R02736 (PFAS1_04760, PFAS1_26765), as in step 1 of module M00004.
2. D-Glucono-1,5-lactone 6-phosphate <=> 6-Phospho-D-gluconate. Reaction R02035 (PFAS1_04755, PFAS1_25460), as in step 2 of module M00004.
3. 6-Phospho-D-gluconate <=> 2-Dehydro-3-deoxy-6-phospho-D-gluconate. 6-Phospho-D-gluconate <=> 2-Dehydro-3-deoxy-6-phospho-D-gluconate + H2O (R02036, EC 4.2.1.12). Catalysed by phosphogluconate dehydratase: PFAS1_04820.
4. 2-Dehydro-3-deoxy-6-phospho-D-gluconate <=> D-Glyceraldehyde 3-phosphate + Pyruvate (R05605, EC 4.1.2.14). Catalysed by 2-dehydro-3-deoxyphosphogluconate aldolase / (4S)-4-hydroxy-2-oxoglutarate aldolase: PFAS1_04750.

## Assimilatory sulfate reduction, sulfate => H2S (module M00176, complete in this genome)
1. Sulfate <=> Adenylyl sulfate. ATP + Sulfate <=> Diphosphate + Adenylyl sulfate (R00529, EC 2.7.7.4). Catalysed by bifunctional enzyme CysN/CysC: PFAS1_06770; sulfate adenylyltransferase subunit 2: PFAS1_06775.
2. Adenylyl sulfate <=> 3'-Phosphoadenylyl sulfate. ATP + Adenylyl sulfate <=> ADP + 3'-Phosphoadenylyl sulfate (R00509, EC 2.7.1.25). Catalysed by bifunctional enzyme CysN/CysC: PFAS1_06770.
3. 3'-Phosphoadenylyl sulfate <=> Sulfite. Thioredoxin + 3'-Phosphoadenylyl sulfate <=> Thioredoxin disulfide + Sulfite + Adenosine 3',5'-bisphosphate (R02021, EC 1.8.4.8). Catalysed by phosphoadenosine phosphosulfate reductase: PFAS1_20490.
4. Sulfite <=> Hydrogen sulfide. Hydrogen sulfide + 3 NADP+ + 3 H2O <=> Sulfite + 3 NADPH + 3 H+ (R00858, EC 1.8.1.2). Catalysed by sulfite reductase (NADPH) flavoprotein alpha-component: PFAS1_00570, PFAS1_07195; sulfite reductase (NADPH) hemoprotein beta-component: PFAS1_23735.

## Catechol ortho-cleavage, catechol => 3-oxoadipate (module M00568, complete in this genome)
1. Catechol <=> cis,cis-Muconate. Catechol + Oxygen <=> cis,cis-Muconate (R00817, EC 1.13.11.1). Catalysed by catechol 1,2-dioxygenase: PFAS1_22835.
2. cis,cis-Muconate <=> (S)-5-Oxo-2,5-dihydrofuran-2-acetate (R06989, EC 5.5.1.1). Catalysed by muconate cycloisomerase: PFAS1_22825.
3. (S)-5-Oxo-2,5-dihydrofuran-2-acetate <=> 2-Oxo-2,3-dihydrofuran-5-acetate (R06990, EC 5.3.3.4). Catalysed by muconolactone D-isomerase: PFAS1_22830.
4. 2-Oxo-2,3-dihydrofuran-5-acetate <=> 3-Oxoadipate. 2-Oxo-2,3-dihydrofuran-5-acetate + H2O <=> 3-Oxoadipate (R02991, EC 3.1.1.24). Catalysed by 3-oxoadipate enol-lactonase: PFAS1_18050.

## Assimilatory nitrate reduction, nitrate => ammonia (module M00531, complete in this genome)
1. Nitrate <=> Nitrite. Reaction R00798 (PFAS1_25030, PFAS1_25035, PFAS1_20610, PFAS1_25045, PFAS1_00915, PFAS1_00920), as in step 1 of module M00529.
2. Nitrite <=> Ammonia. Ammonia + 3 NAD+ + 2 H2O <=> Nitrite + 3 NADH + 3 H+ (R00787, EC 1.7.1.15, 1.7.1.4). Catalysed by nitrite reductase (NADH) large subunit: PFAS1_27475; nitrite reductase (NADH) small subunit: PFAS1_27470; nitrite reductase [NAD(P)H] small subunit: PFAS1_20615; nitrite reductase [NAD(P)H] large subunit: PFAS1_20620. Alternatively: Ammonia + 3 NADP+ + 2 H2O <=> Nitrite + 3 NADPH + 3 H+ (R00789, EC 1.7.1.4). Catalysed by nitrite reductase [NAD(P)H] small subunit: PFAS1_20615; nitrite reductase [NAD(P)H] large subunit: PFAS1_20620.

## Reductive pentose phosphate cycle (Calvin cycle) (module M00165, partly present)
1. CO2 + D-Ribulose 1,5-bisphosphate <=> 3-Phospho-D-glycerate. Reaction R00024. No gene is listed for this step.
2. 3-Phospho-D-glycerate <=> 3-Phospho-D-glyceroyl phosphate. ATP + 3-Phospho-D-glycerate <=> ADP + 3-Phospho-D-glyceroyl phosphate (R01512, EC 2.7.2.3). Catalysed by phosphoglycerate kinase: PFAS1_13365.
3. 3-Phospho-D-glyceroyl phosphate <=> D-Glyceraldehyde 3-phosphate. D-Glyceraldehyde 3-phosphate + Orthophosphate + NAD+ <=> 3-Phospho-D-glyceroyl phosphate + NADH + H+ (R01061, EC 1.2.1.12). Catalysed by glyceraldehyde 3-phosphate dehydrogenase (phosphorylating): PFAS1_04825, PFAS1_21015.
4. D-Glyceraldehyde 3-phosphate <=> Glycerone phosphate (R01015, EC 5.3.1.1). Catalysed by triosephosphate isomerase (TIM): PFAS1_07325.
5. D-Glyceraldehyde 3-phosphate + Glycerone phosphate <=> D-Fructose 1,6-bisphosphate. D-Fructose 1,6-bisphosphate <=> Glycerone phosphate + D-Glyceraldehyde 3-phosphate (R01068, EC 4.1.2.13). Catalysed by fructose-bisphosphate aldolase, class II: PFAS1_13380.
6. D-Fructose 1,6-bisphosphate <=> D-Fructose 6-phosphate. D-Fructose 1,6-bisphosphate + H2O <=> D-Fructose 6-phosphate + Orthophosphate (R00762, EC 3.1.3.11). Catalysed by fructose-1,6-bisphosphatase I: PFAS1_09395.
7. D-Fructose 6-phosphate + D-Glyceraldehyde 3-phosphate <=> D-Erythrose 4-phosphate + D-Xylulose 5-phosphate. Reaction R01067 (PFAS1_13355), as in step 8 of module M00004.
8. D-Erythrose 4-phosphate + Glycerone phosphate <=> Sedoheptulose 1,7-bisphosphate. Sedoheptulose 1,7-bisphosphate <=> Glycerone phosphate + D-Erythrose 4-phosphate (R01829, EC 4.1.2.13). Catalysed by fructose-bisphosphate aldolase, class II: PFAS1_13380.
9. From the product of step 7: D-Erythrose 4-phosphate + D-Fructose 6-phosphate <=> Sedoheptulose 7-phosphate + D-Glyceraldehyde 3-phosphate. Reaction R08575 (PFAS1_21105), as in step 7 of module M00004.
10. From the product of step 8: Sedoheptulose 1,7-bisphosphate <=> Sedoheptulose 7-phosphate. Reaction R01845. No gene is listed for this step.
11. Sedoheptulose 7-phosphate + D-Glyceraldehyde 3-phosphate <=> D-Ribose 5-phosphate + D-Xylulose 5-phosphate. Reaction R01641 (PFAS1_13355), as in step 6 of module M00004.
12. D-Ribose 5-phosphate <=> D-Ribulose 5-phosphate. Reaction R01056 (PFAS1_12740), as in step 5 of module M00004.
13. From the product of step 11: D-Xylulose 5-phosphate <=> D-Ribulose 5-phosphate. Reaction R01529 (PFAS1_14050), as in step 4 of module M00004.
14. D-Ribulose 5-phosphate <=> D-Ribulose 1,5-bisphosphate. Reaction R01523. No gene is listed for this step.

## Reductive citrate cycle (Arnon-Buchanan cycle) (module M00173, partly present)
1. Acetyl-CoA <=> Pyruvate. Reaction R01196 or R10866. No gene is listed for this step.
2. Pyruvate <=> Phosphoenolpyruvate. ATP + Pyruvate + H2O <=> AMP + Phosphoenolpyruvate + Orthophosphate (R00199, EC 2.7.9.2). Catalysed by pyruvate, water dikinase: PFAS1_20565.
3. Phosphoenolpyruvate <=> Oxaloacetate. Orthophosphate + Oxaloacetate <=> H2O + Phosphoenolpyruvate + CO2 (R00345, EC 4.1.1.31). Catalysed by phosphoenolpyruvate carboxylase: PFAS1_17215.
* Alternative to steps 2-3: Pyruvate <=> Oxaloacetate. ATP + Pyruvate + HCO3- <=> ADP + Orthophosphate + Oxaloacetate (R00344, EC 6.4.1.1). Catalysed by pyruvate carboxylase subunit A: PFAS1_11430; pyruvate carboxylase subunit B: PFAS1_11435.
4. Oxaloacetate <=> (S)-Malate. Reaction R00342. No gene is listed for this step.
5. (S)-Malate <=> Fumarate. Reaction R01082 (PFAS1_05210, PFAS1_03280, aspA), as in step 7 of module M00982.
6. Fumarate <=> Succinate. Reaction R02164 (PFAS1_19570, PFAS1_19575, PFAS1_19560, PFAS1_19565), as in step 6 of module M00982.
7. Succinate <=> Succinyl-CoA. ATP + Succinate + CoA <=> ADP + Orthophosphate + Succinyl-CoA (R00405, EC 6.2.1.5). Catalysed by succinyl-CoA synthetase alpha subunit: PFAS1_19600; succinyl-CoA synthetase beta subunit: PFAS1_19595.
8. Succinyl-CoA <=> 2-Oxoglutarate. Reaction R01197. No gene is listed for this step.
9. 2-Oxoglutarate <=> Isocitrate. Isocitrate + NADP+ <=> 2-Oxoglutarate + CO2 + NADPH + H+ (R00267, EC 1.1.1.42). Catalysed by isocitrate dehydrogenase: PFAS1_01160, PFAS1_01170.
10. Isocitrate <=> cis-Aconitate. Isocitrate <=> cis-Aconitate + H2O (R01900, EC 4.2.1.3). Catalysed by aconitate hydratase 2 / 2-methylisocitrate dehydratase: PFAS1_27205; aconitate hydratase A / 2-methylisocitrate dehydratase: PFAS1_20880.
11. cis-Aconitate <=> Citrate. Citrate <=> cis-Aconitate + H2O (R01325, EC 4.2.1.3). Catalysed by aconitate hydratase 2 / 2-methylisocitrate dehydratase: PFAS1_27205; aconitate hydratase A / 2-methylisocitrate dehydratase: PFAS1_20880.
12. Citrate <=> (3S)-Citryl-CoA. Reaction R01322. No gene is listed for this step.
13. (3S)-Citryl-CoA <=> Oxaloacetate + Acetyl-CoA. Reaction R00354. No gene is listed for this step.

## Lysine degradation, bacteria, L-lysine => D-lysine => succinate (module M00960, partly present)
1. L-Lysine <=> D-Lysine (R00460, EC 5.1.1.10). Catalysed by amino-acid racemase: PFAS1_25580.
2. D-Lysine <=> 6-Amino-2-oxohexanoate. Reaction R13034. No gene is listed for this step.
3. 6-Amino-2-oxohexanoate => Delta1-Piperideine-2-carboxylate. 6-Amino-2-oxohexanoate <=> Delta1-Piperideine-2-carboxylate + H2O (R04175). Non-enzymatic.
4. Delta1-Piperideine-2-carboxylate <=> L-Pipecolate. L-Pipecolate + NADP+ <=> Delta1-Piperideine-2-carboxylate + NADPH + H+ (R02203, EC 1.5.1.21). Catalysed by delta1-piperideine-2-carboxylate reductase: PFAS1_24845, PFAS1_26870.
5. L-Pipecolate <=> (S)-2,3,4,5-Tetrahydropyridine-2-carboxylate. (S)-2,3,4,5-Tetrahydropyridine-2-carboxylate <=> L-Pipecolate (R08414). Catalysed by L-pipecolate oxidase: PFAS1_08390.
6. (S)-2,3,4,5-Tetrahydropyridine-2-carboxylate => L-2-Aminoadipate 6-semialdehyde. Reaction R02317. No gene is listed for this step.
7. L-2-Aminoadipate 6-semialdehyde <=> L-2-Aminoadipate (R13037). Catalysed by L-aminoadipate-semialdehyde dehydrogenase: PFAS1_08395.
8. L-2-Aminoadipate <=> 2-Oxoadipate. L-2-Aminoadipate + 2-Oxoglutarate <=> 2-Oxoadipate + L-Glutamate (R01939, EC 2.6.1.39). Catalysed by 2-aminoadipate transaminase: PFAS1_06695.
9. 2-Oxoadipate <=> (R)-2-Hydroxyglutarate. 2-Oxoadipate + Oxygen <=> (R)-2-Hydroxyglutarate + CO2 (R13011, EC 1.13.11.93). Catalysed by 2-oxoadipate dioxygenase/decarboxylase: PFAS1_22360.
10. (R)-2-Hydroxyglutarate <=> 2-Oxoglutarate. Reaction R13036. No gene is listed for this step.
11. 2-Oxoglutarate <=> Succinate. Reaction R12216. No gene is listed for this step.

## Formaldehyde assimilation, serine pathway (module M00346, partly present)
1. Glycine <=> L-Serine. 5,10-Methylenetetrahydrofolate + Glycine + H2O <=> Tetrahydrofolate + L-Serine (R00945, EC 2.1.2.1). Catalysed by glycine hydroxymethyltransferase: glyA (PFAS1_13625), PFAS1_14465, glyA (PFAS1_14495), glyA (PFAS1_15350).
2. L-Serine <=> Hydroxypyruvate. Reaction R00588. No gene is listed for this step.
3. Hydroxypyruvate <=> D-Glycerate. D-Glycerate + NAD+ <=> Hydroxypyruvate + NADH + H+ (R01388, EC 1.1.1.29, 1.1.1.81). Catalysed by glycerate dehydrogenase: PFAS1_16415; glyoxylate/hydroxypyruvate/2-ketogluconate reductase: PFAS1_06440.
4. D-Glycerate <=> 2-Phospho-D-glycerate. D-Glycerate + ATP <=> 2-Phospho-D-glycerate + ADP (R08572, EC 2.7.1.165). Catalysed by glycerate 2-kinase: PFAS1_25350; glycerate 2-kinase: PFAS1_19470.
5. 2-Phospho-D-glycerate <=> Phosphoenolpyruvate. 2-Phospho-D-glycerate <=> Phosphoenolpyruvate + H2O (R00658, EC 4.2.1.11). Catalysed by enolase 1/2/3: PFAS1_17470.
6. Phosphoenolpyruvate <=> Oxaloacetate. Reaction R00345 (PFAS1_17215), as in step 3 of module M00173.
7. Oxaloacetate <=> (S)-Malate. Reaction R00342. No gene is listed for this step.
8. (S)-Malate <=> L-Malyl-CoA. Reaction R01256. No gene is listed for this step.
9. L-Malyl-CoA <=> Glyoxylate. Reaction R00473. No gene is listed for this step.
10. Glyoxylate <=> Glycine. Reaction R00588. No gene is listed for this step.

## Naphthalene degradation, naphthalene => salicylate (module M00534, partly present)
1. Naphthalene <=> cis-1,2-Dihydronaphthalene-1,2-diol. Naphthalene + Oxygen + NADH + H+ <=> cis-1,2-Dihydronaphthalene-1,2-diol + NAD+ (R02968, EC 1.14.12.12). Catalysed by naphthalene 1,2-dioxygenase ferredoxin component: PFAS1_28605; naphthalene 1,2-dioxygenase subunit alpha: PFAS1_28610; naphthalene 1,2-dioxygenase subunit beta: PFAS1_28615; naphthalene 1,2-dioxygenase ferredoxin reductase component: PFAS1_28600.
2. cis-1,2-Dihydronaphthalene-1,2-diol <=> Naphthalene-1,2-diol. cis-1,2-Dihydronaphthalene-1,2-diol + NAD+ <=> Naphthalene-1,2-diol + NADH + H+ (R04115, EC 1.3.1.29). Catalysed by cis-1,2-dihydro-1,2-dihydroxynaphthalene/dibenzothiophene dihydrodiol dehydrogenase: PFAS1_28620.
3. Naphthalene-1,2-diol <=> 2-Hydroxychromene-2-carboxylate. Naphthalene-1,2-diol + Oxygen <=> 2-Hydroxychromene-2-carboxylate (R04117, EC 1.13.11.56). Catalysed by 1,2-dihydroxynaphthalene dioxygenase: PFAS1_28630.
4. 2-Hydroxychromene-2-carboxylate <=> trans-o-Hydroxybenzylidenepyruvate. Reaction R05137. No gene is listed for this step.
5. trans-o-Hydroxybenzylidenepyruvate <=> Salicylaldehyde. Salicylaldehyde + Pyruvate <=> trans-o-Hydroxybenzylidenepyruvate + H2O (R05136, EC 4.1.2.45). Catalysed by trans-o-hydroxybenzylidenepyruvate hydratase-aldolase: PFAS1_28640.
6. Salicylaldehyde <=> Salicylate. Salicylaldehyde + NAD+ + H2O <=> Salicylate + NADH + H+ (R02941, EC 1.2.1.65). Catalysed by salicylaldehyde dehydrogenase: PFAS1_28625.

## Ectoine biosynthesis, aspartate => ectoine (module M00033, partly present)
1. L-Aspartate <=> 4-Phospho-L-aspartate. ATP + L-Aspartate <=> ADP + 4-Phospho-L-aspartate (R00480, EC 2.7.2.4). Catalysed by aspartate kinase: PFAS1_04275.
2. 4-Phospho-L-aspartate <=> L-Aspartate 4-semialdehyde. L-Aspartate 4-semialdehyde + Orthophosphate + NADP+ <=> 4-Phospho-L-aspartate + NADPH + H+ (R02291, EC 1.2.1.11). Catalysed by aspartate-semialdehyde dehydrogenase: PFAS1_21315.
3. L-Aspartate 4-semialdehyde <=> L-2,4-Diaminobutanoate. L-Glutamate + L-Aspartate 4-semialdehyde <=> 2-Oxoglutarate + L-2,4-Diaminobutanoate (R06977, EC 2.6.1.76). Catalysed by diaminobutyrate-2-oxoglutarate transaminase: PFAS1_21405.
4. L-2,4-Diaminobutanoate <=> N(gamma)-Acetyldiaminobutyrate. Reaction R06978. No gene is listed for this step.
5. N(gamma)-Acetyldiaminobutyrate <=> Ectoine. Reaction R06979. No gene is listed for this step.

## Dimethylsulfoniopropionate (DMSP) degradation, demethylation pathway, DMSP => methanethiol (module M00990, partly present)
1. S,S-Dimethyl-beta-propiothetin <=> 3-(Methylthio)propanoate. Reaction R10333. No gene is listed for this step.
2. 3-(Methylthio)propanoate <=> 3-(Methylthio)propanoyl-CoA. ATP + 3-(Methylthio)propanoate + CoA <=> AMP + Diphosphate + 3-(Methylthio)propanoyl-CoA (R10820, EC 6.2.1.44). Catalysed by 3-(methylthio)propionyl---CoA ligase: PFAS1_26200.
3. 3-(Methylthio)propanoyl-CoA <=> 3-(Methylthio)acryloyl-CoA. 3-(Methylthio)propanoyl-CoA + Acceptor <=> 3-(Methylthio)acryloyl-CoA + Reduced acceptor (R11130, EC 1.3.99.41). Catalysed by 3-(methylsulfanyl)propanoyl-CoA dehydrogenase: PFAS1_13805, PFAS1_13815, PFAS1_13820, PFAS1_23025, PFAS1_26215.
4. 3-(Methylthio)acryloyl-CoA <=> Methanethiol + Acetaldehyde. Reaction R10936. No gene is listed for this step.

## Further reactions
* Acetyl-CoA <=> Malonyl-CoA. ATP + Acetyl-CoA + HCO3- <=> ADP + Orthophosphate + Malonyl-CoA (R00742, EC 6.4.1.2). Catalysed by acetyl-CoA carboxylase, biotin carboxylase subunit: PFAS1_08025; acetyl-CoA carboxylase carboxyl transferase subunit alpha: PFAS1_17450; acetyl-CoA carboxylase carboxyl transferase subunit beta: PFAS1_21340; acetyl-CoA carboxylase biotin carboxyl carrier protein: PFAS1_08020.
* 3-Hydroxypropionyl-CoA <=> Propenoyl-CoA. 3-Hydroxypropionyl-CoA <=> Propenoyl-CoA + H2O (R03045, EC 4.2.1.17). Catalysed by enoyl-CoA hydratase: PFAS1_25805; 3-hydroxyacyl-CoA dehydrogenase / enoyl-CoA hydratase / 3-hydroxybutyryl-CoA epimerase: PFAS1_20255; 3-hydroxyacyl-CoA dehydrogenase / enoyl-CoA hydratase / 3-hydroxybutyryl-CoA epimerase / enoyl-CoA isomerase: PFAS1_20940.
* Propenoyl-CoA <=> Propanoyl-CoA. Propanoyl-CoA + NADP+ <=> Propenoyl-CoA + NADPH + H+ (R00919, EC 1.3.1.-). Catalysed by acrylyl-CoA reductase (NADPH): PFAS1_25210.
* (S)-Methylmalonyl-CoA <=> (R)-Methylmalonyl-CoA. (R)-Methylmalonyl-CoA <=> (S)-Methylmalonyl-CoA (R02765, EC 5.1.99.1). Catalysed by methylmalonyl-CoA/ethylmalonyl-CoA epimerase: PFAS1_24940.
